One subsystem of ModelinRefCondition (SystemsBioinformatics/cbmpy), a genome-scale metabolic model of Synechocystis sp. PCC 6803: 6 reactions and 6 genes.

- NAD+ + H2O + D-Glyceraldehyde <=> 2 H+ + NADH + (R)-Glycerate in the cytosol. D-Glyceraldehyde dehydrogenase (EC 1.2.1.3), encoded by slr0091.
- H+ + NADH + D-Glyceraldehyde <=> NAD+ + Glycerol in the cytosol. alcohol dehydrogenase (glycerol) (EC 1.1.1.1), encoded by sll0990.
- NAD+ + Glycerol => H+ + NADH + Dihydroxyacetone in the cytosol. Glycerol dehydrogenase (EC 1.1.1.6), encoded by slr1167.
- ATP + Glycerol => ADP + H+ + Glycerol 3-phosphate in the cytosol. glycerol kinase (EC 2.7.1.30), encoded by slr1672.
- FAD [cytosol] + Glycerol 3-phosphate [cytosol] => Dihydroxyacetone phosphate [cytosol] + FADH2 [extracellular space]. glycerol-3-phosphate dehydrogenase (FAD) (EC 1.1.99.5), encoded by sll1085.
- NAD+ + Glycerol 3-phosphate <=> H+ + NADH + Dihydroxyacetone phosphate in the cytosol. glycerol-3-phosphate dehydrogenase (NAD) (EC 1.1.1.94), encoded by slr1755.

Genes: sll1085, slr1755, slr1167, slr0091, sll0990, slr1672

Subsystem: Glycerolipid metabolism